Pyrimidine metabolism in an organism or community that the file does not name
Subsystem of bin6.mdl (vicru93/Community-scale-metabolic-modelling-in-AD), a genome-scale metabolic model of an organism or community that the file does not name. It holds 60 reactions and 51 genes.
The model file names no subsystems; reactions are grouped by the subsystem or pathway that their identifiers have in BiGG, VMH, KEGG or MetaCyc, so a group may be only a fragment of its pathway.

- ATP + 2'-Deoxy-5-hydroxymethylcytidine-5'-diphosphate → ADP + 2'-Deoxy-5-hydroxymethylcytidine-5'-triphosphate in the cytosol. ATP:2'-deoxy-5-hydroxymethylcytidine-5'-diphosphate phosphotransferase (EC 2.7.4.6), encoded by bin6.fa_assembly.RAST.CDS.1515 and bin6.fa_assembly.RAST.CDS.1515_mRNA.
- H2O + dCMP → Phosphate + Deoxycytidine in the cytosol. 2'-Deoxycytidine 5'-monophosphate phosphohydrolase (EC 3.1.3.5, 3.1.3.-), encoded by (bin6.fa_assembly.RAST.CDS.452 and bin6.fa_assembly.RAST.CDS.452_mRNA) or (bin6.fa_assembly.RAST.CDS.359_mRNA and bin6.fa_assembly.RAST.CDS.1150 and bin6.fa_assembly.RAST.CDS.359 and bin6.fa_assembly.RAST.CDS.1150_mRNA).
- H2O + H+ + Deoxycytidine → NH3 + Deoxyuridine in the cytosol. Deoxycytidine aminohydrolase (EC 3.5.4.14, 3.5.4.5), encoded by bin6.fa_assembly.RAST.CDS.2036 and bin6.fa_assembly.RAST.CDS.2036_mRNA.
- ATP + Deoxyuridine → ADP + H+ + dUMP in the cytosol. ATP:deoxyuridine 5'-phosphotransferase (EC 2.7.1.21), encoded by bin6.fa_assembly.RAST.CDS.2222 and bin6.fa_assembly.RAST.CDS.2222_mRNA.
- ATP + H+ + dUMP ⇌ ADP + dUDP in the cytosol. ATP:dUMP phosphotransferase (EC 2.7.4.9, 2.7.4.4), encoded by bin6.fa_assembly.RAST.CDS.1129 and bin6.fa_assembly.RAST.CDS.1130 and bin6.fa_assembly.RAST.CDS.1262 and bin6.fa_assembly.RAST.CDS.1130_mRNA and bin6.fa_assembly.RAST.CDS.1129_mRNA and bin6.fa_assembly.RAST.CDS.1262_mRNA.
- dUTP + Cytidine ⇌ CMP + H+ + dUDP in the cytosol. dUTP:cytidine 5'-phosphotransferase (EC 2.7.1.48), encoded by (bin6.fa_assembly.RAST.CDS.1891_mRNA and bin6.fa_assembly.RAST.CDS.1891) or (bin6.fa_assembly.RAST.CDS.176_mRNA and bin6.fa_assembly.RAST.CDS.176).
- ATP + dUDP ⇌ ADP + dUTP in the cytosol. ATP:dUDP phosphotransferase (EC 2.7.4.6), encoded by bin6.fa_assembly.RAST.CDS.1515 and bin6.fa_assembly.RAST.CDS.1515_mRNA.
- Uridine + dUTP ⇌ H+ + UMP + dUDP in the cytosol. dUTP:uridine 5'-phosphotransferase (EC 2.7.1.48), encoded by (bin6.fa_assembly.RAST.CDS.1891_mRNA and bin6.fa_assembly.RAST.CDS.1891) or (bin6.fa_assembly.RAST.CDS.176_mRNA and bin6.fa_assembly.RAST.CDS.176).
- dATP + Uridine ⇌ H+ + UMP + dADP in the cytosol. dATP:uridine 5'-phosphotransferase (EC 2.7.1.48), encoded by (bin6.fa_assembly.RAST.CDS.1891_mRNA and bin6.fa_assembly.RAST.CDS.1891) or (bin6.fa_assembly.RAST.CDS.176_mRNA and bin6.fa_assembly.RAST.CDS.176).
- H2O + UMP → Phosphate + Uridine in the cytosol. Uridine 5'-monophosphate phosphohydrolase (EC 3.1.3.5), encoded by (bin6.fa_assembly.RAST.CDS.452 and bin6.fa_assembly.RAST.CDS.452_mRNA) or (bin6.fa_assembly.RAST.CDS.359_mRNA and bin6.fa_assembly.RAST.CDS.1150 and bin6.fa_assembly.RAST.CDS.359 and bin6.fa_assembly.RAST.CDS.1150_mRNA).
- Uridine + TTP → H+ + UMP + dTDP in the cytosol. dTTP:uridine 5'-phosphotransferase (EC 2.7.1.48), encoded by (bin6.fa_assembly.RAST.CDS.1891_mRNA and bin6.fa_assembly.RAST.CDS.1891) or (bin6.fa_assembly.RAST.CDS.176_mRNA and bin6.fa_assembly.RAST.CDS.176).
- dGTP + Uridine ⇌ H+ + UMP + dGDP in the cytosol. dGTP:uridine 5'-phosphotransferase (EC 2.7.1.48), encoded by (bin6.fa_assembly.RAST.CDS.1891_mRNA and bin6.fa_assembly.RAST.CDS.1891) or (bin6.fa_assembly.RAST.CDS.176_mRNA and bin6.fa_assembly.RAST.CDS.176).
- ATP + H+ + UMP ⇌ ADP + UDP in the cytosol. ATP:UMP phosphotransferase (EC 2.7.4.14, 2.7.4.22, 2.7.4.4), encoded by bin6.fa_assembly.RAST.CDS.398.
- Uridine + dCTP ⇌ H+ + UMP + dCDP in the cytosol. dCTP:uridine 5'-phosphotransferase (EC 2.7.1.48), encoded by (bin6.fa_assembly.RAST.CDS.1891_mRNA and bin6.fa_assembly.RAST.CDS.1891) or (bin6.fa_assembly.RAST.CDS.176_mRNA and bin6.fa_assembly.RAST.CDS.176).
- ITP + Uridine ⇌ H+ + IDP + UMP in the cytosol. ITP:uridine 5'-phosphotransferase (EC 2.7.1.48), encoded by bin6.fa_assembly.RAST.CDS.1891_mRNA and bin6.fa_assembly.RAST.CDS.1891.
- ITP + Cytidine ⇌ CMP + H+ + IDP in the cytosol. ITP:cytidine 5'-phosphotransferase (EC 2.7.1.48), encoded by bin6.fa_assembly.RAST.CDS.1891_mRNA and bin6.fa_assembly.RAST.CDS.1891.
- ATP + dCDP ⇌ ADP + dCTP in the cytosol. ATP:dCDP phosphotransferase (EC 2.7.4.6), encoded by bin6.fa_assembly.RAST.CDS.1515 and bin6.fa_assembly.RAST.CDS.1515_mRNA.
- dCTP + Cytidine ⇌ CMP + H+ + dCDP in the cytosol. dCTP:cytidine 5'-phosphotransferase (EC 2.7.1.48), encoded by (bin6.fa_assembly.RAST.CDS.1891_mRNA and bin6.fa_assembly.RAST.CDS.1891) or (bin6.fa_assembly.RAST.CDS.176_mRNA and bin6.fa_assembly.RAST.CDS.176).
- dGTP + Cytidine ⇌ CMP + H+ + dGDP in the cytosol. dGTP:cytidine 5'-phosphotransferase (EC 2.7.1.48), encoded by (bin6.fa_assembly.RAST.CDS.1891_mRNA and bin6.fa_assembly.RAST.CDS.1891) or (bin6.fa_assembly.RAST.CDS.176_mRNA and bin6.fa_assembly.RAST.CDS.176).
- ATP + dTDP ⇌ ADP + TTP in the cytosol. ATP:dTDP phosphotransferase (EC 2.7.4.6), encoded by bin6.fa_assembly.RAST.CDS.1515 and bin6.fa_assembly.RAST.CDS.1515_mRNA.
- TTP + Cytidine → CMP + H+ + dTDP in the cytosol. dTTP:cytidine 5'-phosphotransferase (EC 2.7.1.48), encoded by (bin6.fa_assembly.RAST.CDS.1891_mRNA and bin6.fa_assembly.RAST.CDS.1891) or (bin6.fa_assembly.RAST.CDS.176_mRNA and bin6.fa_assembly.RAST.CDS.176).
- ATP + H+ + dTMP ⇌ ADP + dTDP in the cytosol. ATP:dTMP phosphotransferase (EC 2.7.4.9, 2.7.4.13, 2.7.4.12), encoded by bin6.fa_assembly.RAST.CDS.1129 and bin6.fa_assembly.RAST.CDS.1130 and bin6.fa_assembly.RAST.CDS.1262 and bin6.fa_assembly.RAST.CDS.1130_mRNA and bin6.fa_assembly.RAST.CDS.1129_mRNA and bin6.fa_assembly.RAST.CDS.1262_mRNA.
- UTP + Uridine → UDP + H+ + UMP in the cytosol. UTP:uridine 5'-phosphotransferase (EC 2.7.1.48), encoded by (bin6.fa_assembly.RAST.CDS.1891_mRNA and bin6.fa_assembly.RAST.CDS.1891) or (bin6.fa_assembly.RAST.CDS.176_mRNA and bin6.fa_assembly.RAST.CDS.176).
- H2O + Uridine ⇌ Uracil + D-Ribose in the cytosol. Uridine ribohydrolase (EC 3.2.2.3, 3.2.2.8), encoded by bin6.fa_assembly.RAST.CDS.375 and bin6.fa_assembly.RAST.CDS.375_mRNA.
- Uracil + ribose-5-phosphate → H2O + Pseudouridine 5'-phosphate in the cytosol. uracil hydro-lyase (adding D-ribose 5-phosphate;pseudouridine-5'-phosphate-forming) (EC 3.2.-.-, 4.2.1.70), encoded by bin6.fa_assembly.RAST.CDS.377_mRNA and bin6.fa_assembly.RAST.CDS.377.
- Uracil + PRPP → PPi + H+ + UMP in the cytosol. UMP:diphosphate phospho-alpha-D-ribosyltransferase (EC 2.4.2.9), encoded by bin6.fa_assembly.RAST.CDS.2125_mRNA and bin6.fa_assembly.RAST.CDS.2125.
- Phosphate + Uridine ⇌ Uracil + Ribose 1-phosphate in the cytosol. Uridine:phosphate alpha-D-ribosyltransferase (EC 2.4.2.2, 2.4.2.3), encoded by bin6.fa_assembly.RAST.CDS.1415_mRNA and bin6.fa_assembly.RAST.CDS.1415.
- Phosphate + Deoxyuridine ⇌ Uracil + deoxyribose-1-phosphate in the cytosol. deoxyuridine:orthophosphate 2-deoxy-D-ribosyltransferase (EC 2.4.2.3, 2.4.2.1, 2.4.2.4, 2.4.2.23), encoded by (bin6.fa_assembly.RAST.CDS.1944_mRNA and bin6.fa_assembly.RAST.CDS.1944) or (bin6.fa_assembly.RAST.CDS.1415_mRNA and bin6.fa_assembly.RAST.CDS.1415).
- Phosphate + Thymidine ⇌ Thymine + deoxyribose-1-phosphate in the cytosol. thymidine:phosphate deoxy-alpha-D-ribosyltransferase (EC 2.4.2.2, 2.4.2.4), encoded by bin6.fa_assembly.RAST.CDS.1415_mRNA and bin6.fa_assembly.RAST.CDS.1415.
- Phosphate + Cytidine ⇌ Cytosine + Ribose 1-phosphate in the cytosol. Cytidine:orthophosphate alpha-D-ribosyltransferase (EC 2.4.2.2), encoded by bin6.fa_assembly.RAST.CDS.1415_mRNA and bin6.fa_assembly.RAST.CDS.1415.
- H2O + Cytidine ⇌ D-Ribose + Cytosine in the cytosol. Cytidine ribohydrolase (EC 3.2.2.3, 3.2.2.8), encoded by bin6.fa_assembly.RAST.CDS.375 and bin6.fa_assembly.RAST.CDS.375_mRNA.
- GTP + Uridine → GDP + H+ + UMP in the cytosol. GTP:uridine 5'-phosphotransferase (EC 2.7.1.48), encoded by bin6.fa_assembly.RAST.CDS.1891_mRNA and bin6.fa_assembly.RAST.CDS.1891.
- ATP + Uridine → ADP + H+ + UMP in the cytosol. ATP:uridine 5'-phosphotransferase (EC 2.7.1.48), encoded by bin6.fa_assembly.RAST.CDS.1891_mRNA and bin6.fa_assembly.RAST.CDS.1891.
- dATP + Cytidine ⇌ CMP + H+ + dADP in the cytosol. dATP:cytidine 5'-phosphotransferase (EC 2.7.1.48), encoded by (bin6.fa_assembly.RAST.CDS.1891_mRNA and bin6.fa_assembly.RAST.CDS.1891) or (bin6.fa_assembly.RAST.CDS.176_mRNA and bin6.fa_assembly.RAST.CDS.176).
- H2O + dUMP → Phosphate + Deoxyuridine in the cytosol. 2'-Deoxyuridine 5'-monophosphate phosphohydrolase (EC 3.1.3.5), encoded by (bin6.fa_assembly.RAST.CDS.452 and bin6.fa_assembly.RAST.CDS.452_mRNA) or (bin6.fa_assembly.RAST.CDS.359_mRNA and bin6.fa_assembly.RAST.CDS.1150 and bin6.fa_assembly.RAST.CDS.359 and bin6.fa_assembly.RAST.CDS.1150_mRNA).
- NADPH + H+ + 5-10-Methylenetetrahydrofolate + dUMP ⇌ NADP + Tetrahydrofolate + dTMP in the cytosol. RXN-8850 (EC 2.1.1.148), encoded by bin6.fa_assembly.RAST.CDS.2027_mRNA and bin6.fa_assembly.RAST.CDS.2027.
- H2O + dTMP → Phosphate + Thymidine in the cytosol. Thymidylate 5'-phosphohydrolase (EC 3.1.3.5, 3.1.3.35), encoded by (bin6.fa_assembly.RAST.CDS.452 and bin6.fa_assembly.RAST.CDS.452_mRNA) or (bin6.fa_assembly.RAST.CDS.359_mRNA and bin6.fa_assembly.RAST.CDS.1150 and bin6.fa_assembly.RAST.CDS.359 and bin6.fa_assembly.RAST.CDS.1150_mRNA).
- ATP + Thymidine → ADP + H+ + dTMP in the cytosol. ATP:thymidine 5'-phosphotransferase (EC 2.7.1.21), encoded by bin6.fa_assembly.RAST.CDS.2222 and bin6.fa_assembly.RAST.CDS.2222_mRNA.
- H2O + H+ + dCMP → NH3 + dUMP in the cytosol. dCMP aminohydrolase (EC 3.5.4.12), encoded by bin6.fa_assembly.RAST.CDS.1505.
- H2O + CMP → Phosphate + Cytidine in the cytosol. Cytidine-5'-monophosphate phosphohydrolase (EC 3.1.3.5, 3.1.3.91), encoded by (bin6.fa_assembly.RAST.CDS.452 and bin6.fa_assembly.RAST.CDS.452_mRNA) or (bin6.fa_assembly.RAST.CDS.359_mRNA and bin6.fa_assembly.RAST.CDS.1150 and bin6.fa_assembly.RAST.CDS.359 and bin6.fa_assembly.RAST.CDS.1150_mRNA).
- GTP + Cytidine → GDP + CMP + H+ in the cytosol. GTP:cytidine 5'-phosphotransferase (EC 2.7.1.-, 2.7.1.48), encoded by bin6.fa_assembly.RAST.CDS.1891_mRNA and bin6.fa_assembly.RAST.CDS.1891.
- ATP + Cytidine → ADP + CMP + H+ in the cytosol. ATP:cytidine 5'-phosphotransferase (EC 2.7.1.213, 2.7.1.-, 2.7.1.48), encoded by bin6.fa_assembly.RAST.CDS.1891_mRNA and bin6.fa_assembly.RAST.CDS.1891.
- UTP + Cytidine → UDP + CMP + H+ in the cytosol. UTP:cytidine 5'-phosphotransferase (EC 2.7.1.48), encoded by bin6.fa_assembly.RAST.CDS.1891_mRNA and bin6.fa_assembly.RAST.CDS.1891.
- H2O + H+ + Cytidine → NH3 + Uridine in the cytosol. Cytidine aminohydrolase (EC 3.5.4.5), encoded by bin6.fa_assembly.RAST.CDS.2036 and bin6.fa_assembly.RAST.CDS.2036_mRNA.
- H2O + Hydrouracil → H+ + 3-Ureidopropanoate in the cytosol. 5,6-Dihydrouracil amidohydrolase (EC 3.5.2.2), encoded by bin6.fa_assembly.RAST.CDS.389.
- ATP + CDP ⇌ ADP + CTP in the cytosol. ATP:CDP phosphotransferase (EC 2.7.4.6), encoded by bin6.fa_assembly.RAST.CDS.1515 and bin6.fa_assembly.RAST.CDS.1515_mRNA.
- CTP + trdrd → H2O + dCTP + trdox in the cytosol. 2'-Deoxyuridine 5'-triphosphate:oxydized-thioredoxin 2'-oxidoreductase (EC 1.17.4.2), encoded by bin6.fa_assembly.RAST.CDS.1103 and bin6.fa_assembly.RAST.CDS.1103_mRNA and bin6.fa_assembly.RAST.CDS.492_mRNA and bin6.fa_assembly.RAST.CDS.492.
- NADPH + H+ + trdox ⇌ NADP + trdrd in the cytosol. NADPH:oxidized-thioredoxin oxidoreductase (EC 1.8.1.9, 1.6.4.5), encoded by bin6.fa_assembly.RAST.CDS.537 and bin6.fa_assembly.RAST.CDS.1466 and bin6.fa_assembly.RAST.CDS.1466_mRNA and bin6.fa_assembly.RAST.CDS.537_mRNA.
- UTP + trdrd → H2O + dUTP + trdox in the cytosol. 2'-Deoxyuridine 5'-triphosphate:oxydized-thioredoxin 2'-oxidoreductase (EC 1.17.4.2), encoded by bin6.fa_assembly.RAST.CDS.1103 and bin6.fa_assembly.RAST.CDS.1103_mRNA and bin6.fa_assembly.RAST.CDS.492_mRNA and bin6.fa_assembly.RAST.CDS.492.
- H2O + CTP → PPi + CMP + 2 H+ in the cytosol. CTP diphosphohydrolase (diphosphate-forming) (EC 3.6.1.-, 3.6.1.65, 3.6.1.8), encoded by bin6.fa_assembly.RAST.CDS.1698_mRNA and bin6.fa_assembly.RAST.CDS.1698 and bin6.fa_assembly.RAST.CDS.1212_mRNA and bin6.fa_assembly.RAST.CDS.1212.
- H2O + Dihydrothymine → H+ + 3-Ureidoisobutyrate in the cytosol. 5,6-Dihydrothymine amidohydrolase (EC 3.5.2.2), encoded by bin6.fa_assembly.RAST.CDS.389.
- ATP + UDP ⇌ ADP + UTP in the cytosol. ATP:UDP phosphotransferase (EC 2.7.4.6), encoded by bin6.fa_assembly.RAST.CDS.1515 and bin6.fa_assembly.RAST.CDS.1515_mRNA.
- H2O + UTP → PPi + 2 H+ + UMP in the cytosol. Uridine triphosphate pyrophosphohydrolase (EC 3.6.1.19, 3.6.1.8), encoded by bin6.fa_assembly.RAST.CDS.1698_mRNA and bin6.fa_assembly.RAST.CDS.1698 and bin6.fa_assembly.RAST.CDS.1212_mRNA and bin6.fa_assembly.RAST.CDS.1212.
- H2O + ATP + L-Glutamine + UTP → ADP + Phosphate + L-Glutamate + CTP + 2 H+ in the cytosol. UTP:L-glutamine amido-ligase (ADP-forming) (EC 6.3.4.2), encoded by bin6.fa_assembly.RAST.CDS.1523_mRNA and bin6.fa_assembly.RAST.CDS.1523.
- ATP + NH3 + UTP → ADP + Phosphate + CTP + 2 H+ in the cytosol. UTP:ammonia ligase(ADP-forming) (EC 6.3.4.2), encoded by bin6.fa_assembly.RAST.CDS.1523_mRNA and bin6.fa_assembly.RAST.CDS.1523.
- L-Aspartate + Carbamoylphosphate → Phosphate + H+ + N-Carbamoyl-L-aspartate in the cytosol. Carbamoyl-phosphate:L-aspartate carbamoyltransferase (EC 2.1.3.2), no gene assigned.
- N-Carbamoyl-L-aspartate + H+ → S-Dihydroorotate + H2O in the cytosol. (S)-Dihydroorotate amidohydrolase (EC 3.5.2.3), no gene assigned.
- NAD + S-Dihydroorotate → NADH + H+ + Orotate in the cytosol. (S)-dihydroorotate:NAD+ oxidoreductase (EC 1.3.3.2, 1.3.1.14), no gene assigned.
- Orotate + PRPP → PPi + H+ + Orotidylic acid in the cytosol. Orotidine-5'-phosphate:diphosphate phospho-alpha-D-ribosyl-transferase (EC 2.4.2.10), no gene assigned.
- Orotidylic acid + H+ → CO2 + UMP in the cytosol. orotidine-5'-phosphate carboxy-lyase (UMP-forming) (EC 4.1.1.23), no gene assigned.